Pyrimidine metabolism in Phascolarctobacterium sp. CAG:207
Subsystem of 1262914.0 (lanl/friendlyNets), a genome-scale metabolic model of Phascolarctobacterium sp. CAG:207. It holds 50 reactions and 30 genes.
The model file names no subsystems; reactions are grouped by the subsystem or pathway that their identifiers have in BiGG, VMH, KEGG or MetaCyc, so a group may be only a fragment of its pathway.

1. ATP:CMP phosphotransferase, EC 2.7.4.14, 2.7.4.25
   ATP + CMP + H+ <-> ADP + CDP  (cytosol)
   Genes: CDB46515.1

2. ATP:CDP phosphotransferase, EC 2.7.4.6
   ATP + CDP <-> ADP + CTP  (cytosol)
   Genes: CDB46593.1

3. 2'-Deoxyuridine 5'-triphosphate:oxydized-thioredoxin 2'-oxidoreductase, EC 1.17.4.2
   trdrd + CTP -> trdox + H2O + dCTP  (cytosol)
   Genes: CDB45393.1 or CDB45951.1 or CDB45492.1

4. ATP:dCDP phosphotransferase, EC 2.7.4.6
   dCDP + ATP <-> dCTP + ADP  (cytosol)
   Genes: CDB46593.1

5. dCTP:cytidine 5'-phosphotransferase, EC 2.7.1.48
   Cytidine + dCTP <-> CMP + H+ + dCDP  (cytosol)
   Genes: CDB45835.1

6. ATP:dCMP phosphotransferase, EC 2.7.4.14, 2.7.4.25
   dCMP + ATP + H+ <-> ADP + dCDP  (cytosol)
   Genes: CDB46515.1

7. dCTP:uridine 5'-phosphotransferase, EC 2.7.1.48
   Uridine + dCTP <-> H+ + UMP + dCDP  (cytosol)
   Genes: CDB45835.1

8. dATP:uridine 5'-phosphotransferase, EC 2.7.1.48
   dATP + Uridine <-> dADP + H+ + UMP  (cytosol)
   Genes: CDB45835.1

9. Uridine 5'-monophosphate phosphohydrolase, EC 3.1.3.5
   H2O + UMP -> Phosphate + Uridine  (cytosol)
   Genes: CDB46099.1 or CDB46100.1

10. dTTP:uridine 5'-phosphotransferase, EC 2.7.1.48
   Uridine + TTP -> H+ + UMP + dTDP  (cytosol)
   Genes: CDB45835.1

11. dGTP:uridine 5'-phosphotransferase, EC 2.7.1.48
   dGTP + Uridine <-> H+ + UMP + dGDP  (cytosol)
   Genes: CDB45835.1

12. ATP:UMP phosphotransferase, EC 2.7.4.14, 2.7.4.22, 2.7.4.4
   ATP + H+ + UMP <-> ADP + UDP  (cytosol)
   Genes: CDB46425.1

13. dUTP:uridine 5'-phosphotransferase, EC 2.7.1.48
   Uridine + dUTP <-> H+ + UMP + dUDP  (cytosol)
   Genes: CDB45835.1

14. dUTP:cytidine 5'-phosphotransferase, EC 2.7.1.48
   dUTP + Cytidine <-> dUDP + CMP + H+  (cytosol)
   Genes: CDB45835.1

15. ATP:dUDP phosphotransferase, EC 2.7.4.6
   ATP + dUDP <-> ADP + dUTP  (cytosol)
   Genes: CDB46593.1

16. dUTP nucleotidohydrolase, EC 3.6.1.19, 3.6.1.23
   H2O + dUTP -> PPi + 2 H+ + dUMP  (cytosol)
   Genes: CDB46577.1

17. ATP:dUMP phosphotransferase, EC 2.7.4.4, 2.7.4.9
   ATP + H+ + dUMP <-> ADP + dUDP  (cytosol)
   Genes: CDB45806.1

18. 2'-Deoxyuridine 5'-monophosphate phosphohydrolase, EC 3.1.3.5
   H2O + dUMP -> Phosphate + Deoxyuridine  (cytosol)
   Genes: CDB46099.1 or CDB46100.1

19. 5,10-Methylenetetrahydrofolate:dUMP C-methyltransferase, EC 2.1.1.45
   5-10-Methylenetetrahydrofolate + dUMP -> dTMP + Dihydrofolate  (cytosol)

20. Thymidylate 5'-phosphohydrolase, EC 3.1.3.35, 3.1.3.5
   dTMP + H2O -> Thymidine + Phosphate  (cytosol)
   Genes: CDB46099.1 or CDB46100.1

21. ATP:dTMP phosphotransferase, EC 2.7.4.12, 2.7.4.13, 2.7.4.9
   ATP + H+ + dTMP <-> ADP + dTDP  (cytosol)
   Genes: CDB45806.1

22. ATP:dTDP phosphotransferase, EC 2.7.4.6
   ATP + dTDP <-> ADP + TTP  (cytosol)
   Genes: CDB46593.1

23. dTTP:cytidine 5'-phosphotransferase, EC 2.7.1.48
   TTP + Cytidine -> CMP + H+ + dTDP  (cytosol)
   Genes: CDB45835.1

24. dGTP:cytidine 5'-phosphotransferase, EC 2.7.1.48
   dGTP + Cytidine <-> CMP + H+ + dGDP  (cytosol)
   Genes: CDB45835.1

25. UTP:uridine 5'-phosphotransferase, EC 2.7.1.48
   UTP + Uridine -> UDP + H+ + UMP  (cytosol)
   Genes: CDB45835.1

26. Uridine:phosphate alpha-D-ribosyltransferase, EC 2.4.2.2, 2.4.2.3
   Phosphate + Uridine <-> Ribose 1-phosphate + Uracil  (cytosol)
   Genes: CDB45954.1

27. UMP:diphosphate phospho-alpha-D-ribosyltransferase, EC 2.4.2.9
   Uracil + PRPP -> PPi + H+ + UMP  (cytosol)
   Genes: CDB45956.1 and CDB46211.1

28. dATP:cytidine 5'-phosphotransferase, EC 2.7.1.48
   dATP + Cytidine <-> CMP + H+ + dADP  (cytosol)
   Genes: CDB45835.1

29. NADPH:oxidized-thioredoxin oxidoreductase, EC 1.6.4.5, 1.8.1.9
   NADPH + H+ + trdox <-> NADP + trdrd  (cytosol)
   Genes: CDB45810.1 or CDB46143.1

30. 2'-Deoxyuridine 5'-triphosphate:oxydized-thioredoxin 2'-oxidoreductase, EC 1.17.4.2
   UTP + trdrd -> H2O + dUTP + trdox  (cytosol)
   Genes: CDB45393.1 or CDB45951.1 or CDB45492.1

31. CTP diphosphohydrolase (diphosphate-forming), EC 3.6.1.-, 3.6.1.65, 3.6.1.8
   H2O + CTP -> PPi + CMP + 2 H+  (cytosol)
   Genes: CDB46068.1

32. ATP:2'-deoxy-5-hydroxymethylcytidine-5'-diphosphate phosphotransferase, EC 2.7.4.6
   2'-Deoxy-5-hydroxymethylcytidine-5'-diphosphate + ATP -> 2'-Deoxy-5-hydroxymethylcytidine-5'-triphosphate + ADP  (cytosol)
   Genes: CDB46593.1

33. 2'-Deoxycytidine 5'-monophosphate phosphohydrolase, EC 3.1.3.-, 3.1.3.5
   H2O + dCMP -> Deoxycytidine + Phosphate  (cytosol)
   Genes: CDB46099.1 or CDB46100.1

34. Deoxycytidine aminohydrolase, EC 3.5.4.14, 3.5.4.5
   H2O + H+ + Deoxycytidine -> Deoxyuridine + NH3  (cytosol)
   Genes: CDB45872.1

35. Cytosine aminohydrolase, EC 3.5.4.1
   Cytosine + H2O + H+ -> Uracil + NH3  (cytosol)
   Genes: CDB45916.1

36. dCMP aminohydrolase, EC 3.5.4.12
   H2O + H+ + dCMP -> dUMP + NH3  (cytosol)
   Genes: CDB46212.1

37. (S)-Dihydroorotate amidohydrolase, EC 3.5.2.3
   S-Dihydroorotate + H2O <-> N-Carbamoyl-L-aspartate + H+  (cytosol)
   Genes: CDB45862.1

38. Cytidine-5'-monophosphate phosphohydrolase, EC 3.1.3.5, 3.1.3.91
   H2O + CMP -> Phosphate + Cytidine  (cytosol)
   Genes: CDB46099.1 or CDB46100.1

39. Cytidine aminohydrolase, EC 3.5.4.5
   H2O + H+ + Cytidine -> NH3 + Uridine  (cytosol)
   Genes: CDB45872.1

40. 5-Methylcytosine aminohydrolase, EC 3.5.4.1
   5-Methylcytosine + H2O + H+ -> Thymine + NH3  (cytosol)
   Genes: CDB45916.1

41. P1,P4-bis(5'-uridyl)-tetraphosphate uridylohydrolase, EC 3.6.1.17
   UppppU + H2O -> UTP + H+ + UMP  (cytosol)
   Genes: CDB45561.1

42. Uridine triphosphate pyrophosphohydrolase, EC 3.6.1.19, 3.6.1.8
   H2O + UTP -> PPi + 2 H+ + UMP  (cytosol)
   Genes: CDB46068.1

43. UTP:L-glutamine amido-ligase (ADP-forming), EC 6.3.4.2
   H2O + ATP + L-Glutamine + UTP -> ADP + Phosphate + L-Glutamate + CTP + 2 H+  (cytosol)
   Genes: CDB46074.1

44. UTP:ammonia ligase(ADP-forming), EC 6.3.4.2
   ATP + NH3 + UTP -> ADP + Phosphate + CTP + 2 H+  (cytosol)
   Genes: CDB46074.1

45. ATP:UDP phosphotransferase, EC 2.7.4.6
   ATP + UDP <-> ADP + UTP  (cytosol)
   Genes: CDB46593.1

46. hydrogen-carbonate:L-glutamine amido-ligase (ADP-forming, carbamate-phosphorylating), EC 6.3.5.5
   H2O + 2 ATP + L-Glutamine + H2CO3 -> 2 ADP + Phosphate + L-Glutamate + 2 H+ + Carbamoylphosphate  (cytosol)
   Genes: CDB45860.1 and CDB45861.1

47. Carbamoyl-phosphate:L-aspartate carbamoyltransferase, EC 2.1.3.2
   L-Aspartate + Carbamoylphosphate -> Phosphate + H+ + N-Carbamoyl-L-aspartate  (cytosol)
   Genes: CDB45863.1

48. (S)-dihydroorotate:NAD+ oxidoreductase, EC 1.3.1.14, 1.3.3.2
   NAD + S-Dihydroorotate <-> NADH + H+ + Orotate  (cytosol)
   Genes: CDB45859.1 or CDB45858.1

49. Orotidine-5'-phosphate:diphosphate phospho-alpha-D-ribosyl-transferase, EC 2.4.2.10
   Orotate + PRPP -> PPi + H+ + Orotidylic acid  (cytosol)
   Genes: CDB45856.1

50. orotidine-5'-phosphate carboxy-lyase (UMP-forming), EC 4.1.1.23
   Orotidylic acid + H+ -> CO2 + UMP  (cytosol)
   Genes: CDB45857.1